Cardiolipin Biosynthesis CL(i-13:0/i-18:0/19:0/i-22:0) (SMP0462592)

Organism: Homo sapiens
Category: Metabolite Pathway / Metabolic

Description:
Cardiolipin (CL) is an important component of the inner mitochondrial membrane where it constitutes about 20% of the total lipid composition. It is essential for the optimal function of numerous enzymes that are involved in mitochondrial energy metabolism (Wikipedia). Cardiolipin biosynthesis occurs mainly in the mitochondria, but there also exists an alternative synthesis route for CDP-diacylglycerol that takes place in the endoplasmic reticulum. This second route may supplement this pathway. All membrane-localized enzymes are coloured dark green in the image. First, dihydroxyacetone phosphate (or glycerone phosphate) from glycolysis is used by the cytosolic enzyme glycerol-3-phosphate dehydrogenase [NAD(+)] to synthesize sn-glycerol 3-phosphate. Second, the mitochondrial outer membrane enzyme glycerol-3-phosphate acyltransferase esterifies an acyl-group to the sn-1 position of sn-glycerol 3-phosphate to form 1-acyl-sn-glycerol 3-phosphate (lysophosphatidic acid or LPA). Third, the enzyme 1-acyl-sn-glycerol-3-phosphate acyltransferase converts LPA into phosphatidic acid (PA or 1,2-diacyl-sn-glycerol 3-phosphate) by esterifying an acyl-group to the sn-2 position of the glycerol backbone. PA is then transferred to the inner mitochondrial membrane to continue cardiolipin synthesis. Fourth, magnesium-dependent phosphatidate cytidylyltransferase catalyzes the conversion of PA into CDP-diacylglycerol. Fifth, CDP-diacylglycerol--glycerol-3-phosphate 3-phosphatidyltransferase synthesizes phosphatidylglycerophosphate (PGP). Sixth, phosphatidylglycerophosphatase and protein-tyrosine phosphatase dephosphorylates PGP to form phosphatidylglycerol (PG). Last, cardiolipin synthase catalyzes the synthesis of cardiolipin by transferring a phosphatidyl group from a second CDP-diacylglycerol to PG. It requires a divalent metal cation cofactor.

References:
PMID 16678169, PMID 21173190, PMID 22409430, PMID 18238778, PMID 24549054, PMID 7772607, PMID 14702039, PMID 17974005